463025.4 (emmamglass/ProbioticsAndWomensHealth), a genome-scale metabolic model of Bordetella bronchialis: subsystems with one or two reactions
The model file names no subsystems; reactions are grouped by the subsystem or pathway that their identifiers have in BiGG, VMH, KEGG or MetaCyc, so a group may be only a fragment of its pathway.
Identifiers like pfla:Pflav_073950 are KEGG genes, often of other species, which seem to stand in for this genome's matching genes.

superpathway of seleno-compound metabolism
- Selenide + O-Acetyl-L-serine ⇌ Selenocysteine + Acetate in the cytosol. O3-Acetyl-L-serine acetate-lyase (adding hydrogen sulfide) (EC 2.5.1.47), encoded by pfla:Pflav_073950 or salo:EF888_15515.

Butirosin and neomycin biosynthesis
- NADPH + FMN + H+ ⇌ NADP + FMNH2 in the cytosol. FMN reductase (EC 1.5.1.-, 1.5.1.29, 1.5.1.38), encoded by hoh:Hoch_2460 or ag:BAE07058 or arh:AHiyo8_35660.
- NAD + FMNH2 ⇌ NADH + FMN + H+ in the cytosol. FMNH2:NAD+ oxidoreductase (EC 1.5.1.-, 1.5.1.29, 1.5.1.39), encoded by ag:BAE07058.

citrate lyase activation
- Dephospho-CoA + ATP ⇌ 2'-(5''-triphosphoribosyl)-3'-dephospho-CoA + Adenine in the cytosol. Atp:3'-Dephospho-Coa 5-Triphosphoribosyltransferase (EC 2.4.2.52, 2.7.8.25), encoded by bbro:BAU06_24120 or auh:AWM75_07060.

Retinol metabolism
- Retinol + NAD ⇌ Retinal + NADH + H+ in the cytosol. Retinol Dehydrogenase (EC 1.1.1.1, 1.1.1.105), encoded by lfu:HR49_11570 or bxe:Bxe_C1266 or nen:NCHU2750_03280 or bbro:BAU06_13590 or bbro:BAU06_19255 or bbro:BAU06_00940 or rle:pRL100135 or reh:H16_B1699 or bxe:Bxe_B2357 or rle:RL3344 or esi:Exig_1536 or rle:pRL120602 or acac:EYQ97_13520 or sli:Slin_4200 or apac:S7S_18390 or bxe:Bxe_B1066.

unsaturated, even numbered fatty acid beta-oxidation
- 3-Hydroxybutanoyl-CoA ⇌ H2O + Crotonyl-CoA in the cytosol. Atech2 (EC 4.2.1.119, 4.2.1.17, 4.2.1.55), encoded by bbro:BAU06_17105 or bfz:BAU07_22290 or bbro:BAU06_23680 or mesp:C1M53_19125 or dex:HWD60_13890 or lyg:C1N55_15560 or axo:NH44784_061271 or bbro:BAU06_06035 or bgm:CAL15_10890.

gallate degradation II
- Gallate + O2 → 2-Pyrone-4,6-dicarboxylate + H2O + H+ in the cytosol. Gallate:oxygen 3,4-oxidoreductase (decyclizing) (EC 1.13.11.3), encoded by bbro:BAU06_03815 or bbro:BAU06_03810.

benzoyl-CoA degradation I (aerobic)
- Benzoyl-CoA + NADPH + O2 + H+ → 2,3-Dihydro-2,3-dihydroxybenzoyl-CoA + H2O + NADP in the cytosol. Benzoyl-Coa,Nadph:Oxygen Oxidoreductase (2,3-Hydroxylating) (EC 1.14.12.21, 1.14.13.208), encoded by bbro:BAU06_05185 or bbro:BAU06_05180.

Steroid degradation
- 3-HSA + O2 + FMNH2 → 3,4-Dihydroxy-9,10-secoandrosta-1,3,5(10)-triene-9,17-dione + H2O + FMN in the cytosol. 3-Hydroxy-9,10-Secoandrosta-1,3,5(10)-Triene-9,17-Dione,Fmnh2:Oxygen Oxidoreductase (EC 1.14.14.12), encoded by azl:AZL_a11160.
- 1,4-Androstadiene-3,17-dione + NADH + O2 + H+ → 9alpha-Hydroxyandrosta-1,4-diene-3,17-dione + H2O + NAD in the cytosol. Androsta-1,4-Diene-3,17-Dione,Nadh:Oxygen Oxidoreductase (9Alpha-Hydroxylating) (EC 1.14.13.142), encoded by mhas:MHAS_02573 or mvq:MYVA_3985.

Caffeine metabolism
- Caffeine + O2 + 2 H+ → 1,3,7-Trimethyluric acid + H2O in the cytosol. R07980_c (EC 1.17.5.-, 1.17.5.2), encoded by ag:ADH15879.

Aminoacyl-tRNA biosynthesis
- Glu-tRNA(Gln) + H2O + ATP + L-Glutamine ⇌ Gln-tRNA(Gln) + ADP + Phosphate + L-Glutamate + H+ in the cytosol. Glu-Trna(Gln):L-Glutamine Amido-Ligase(Adp-Forming) (EC 6.3.5.7), encoded by rsp:RSP_3369 or bbro:BAU06_17610 or hyn:F9K07_01525 or bbro:BAU06_23120 or bbro:BAU06_23130 or bbro:BAU06_23125 or bbro:BAU06_22200 or bbro:BAU06_22205 or bbro:BAU06_14755 or bbro:BAU06_05665 or bbro:BAU06_22165.
- Asn-tRNA(Asn) + ADP + Phosphate + L-Glutamate + 2 H+ ⇌ Asp-tRNA(Asn) + H2O + ATP + L-Glutamine in the cytosol. Asp-tRNA(Asn):L-glutamine amido-ligase (ADP-forming) (EC 6.3.5.6), encoded by rsp:RSP_3369 or bbro:BAU06_17610 or hyn:F9K07_01525 or bbro:BAU06_23120 or bbro:BAU06_23130 or bbro:BAU06_23125 or bbro:BAU06_22200 or bbro:BAU06_22205 or bbro:BAU06_14755 or bbro:BAU06_05665 or bbro:BAU06_22165.

Kdo transfer to lipid IVA III (Chlamydia)
- CMP-KDO + kdo2-lipid iva ⇌ Kdo3-lipid IVA + CMP + H+ in the cytosol. Cmp-3-Deoxy-D-Manno-Oct-2-Ulosonate:(Kdo)2-Lipid Iva 3-Deoxy-D-Manno-Oct-2-Ulosonate Transferase [(2->8) Glycosidic Bond-Forming] (EC 2.4.99.14), encoded by hor:Hore_18890 or bbro:BAU06_17200 or bbro:BAU06_24680.

molybdenum cofactor biosynthesis
- Molybdopterin + ATP ⇌ 5'-O-{[({[(5aR,8R,9aR)-2-amino-4-oxo-6-sulfanyl-7-sulfido-3,5,5a,8,9a,10-hexahydro-4H-pyrano[3,2-g]pteridin-8-yl]methoxy}phosphinato)oxy]phosphinato}adenosine + PPi in the cytosol. ATP:molybdopterin adenylyltransferase (EC 2.7.7.75), encoded by bbay:A4V04_07180 or bbro:BAU06_21790 or bbro:BAU06_04945 or rpne:NCTC8284_03738.
- Molybdate + H+ + 5'-O-{[({[(5aR,8R,9aR)-2-amino-4-oxo-6-sulfanyl-7-sulfido-3,5,5a,8,9a,10-hexahydro-4H-pyrano[3,2-g]pteridin-8-yl]methoxy}phosphinato)oxy]phosphinato}adenosine ⇌ Mo-molybdopterin + H2O + AMP in the cytosol. Adenylyl-Molybdopterin:Molybdate Molybdate Transferase (Amp-Forming) (EC 2.10.1.1), encoded by aai:AARI_04680 or dde:Dde_3228 or bbro:BAU06_21795 or lxl:KDY119_02433 or mali:EYF70_04300 or iva:Isova_2221.

dTDP-3-acetamido-alpha-D-fucose biosynthesis
- dTDP-3-amino-3,6-dideoxy-alpha-D-galactopyranose + Acetyl-CoA → dTDP-3-N-acetyl-alpha-D-fucosamine + CoA + H+ in the cytosol. acetyl-CoA:dTDP-3-amino-3,6-dideoxy-alpha-D-galactopyranose 3-N-acetyltransferase (EC 2.3.1.197), encoded by ag:AAS55721.

superpathway of cytosolic glycolysis (plants), pyruvate dehydrogenase and TCA cycle
- NAD + CoA + 2-Oxoglutarate ⇌ NADH + CO2 + Succinyl-CoA in the cytosol. 2-Oxoglutarate dehydrogenase complex (EC 1.2.1.M9, 1.2.4.2, 1.8.1.4), encoded by bbro:BAU06_18290 or bbro:BAU06_11150 or bbro:BAU06_11205 or nbr:O3I_019205 or bbro:BAU06_18280 or bbro:BAU06_18285.

beta-alanine biosynthesis II
- ATP + CoA + Propionate → PPi + AMP + H+ + Propionyl-CoA in the cytosol. Propionate--Coa Ligase (EC 6.2.1.1, 6.2.1.17), encoded by msv:Mesil_1587 or aoz:HUE56_26935 or azl:AZL_a02490 or mhd:Marky_1817 or bbro:BAU06_08020 or bbro:BAU06_08060 or bbro:BAU06_08195 or abf:AMK58_23185.

4-hydroxymandelate degradation
- (S)-4-Hydroxymandelate ⇌ (R)-4-Hydroxymandelate in the cytosol. (S)-4-Hydroxymandelate racemase (EC 5.1.2.2), encoded by brq:CIT40_03350.

Biosynthesis of type II polyketide products
- Plicamycin → 4'-keto-mithramycin + 2 H+ in the cytosol. R09354, encoded by ag:CAK50787.
- (S)-DNPA + 2 H+ ⇌ 5-Deoxodihydrokalafungin in the cytosol. rxn04527, encoded by sdv:BN159_2506.

N-Glycan biosynthesis
- Dolichyl phosphate + H+ + GDP-mannose ⇌ Dolichyl phosphate D-mannose + GDP in the cytosol. GDPmannose:dolichyl-phosphate O-beta-D-mannosyltransferase (EC 2.4.1.83), encoded by amo:Anamo_1881 or now:GBF35_17605 or mich:FJK98_17870 or rpa:RPA4057.

cyanate degradation
- H+ + H2CO3 ⇌ H2O + CO2 in the cytosol. Carbonic acid hydro-lyase (EC 4.2.1.1), encoded by bbro:BAU06_11865 or mrm:A7982_13556 or ssyi:EKG83_38305.

Biosynthesis of ansamycins
- ribose-5-phosphate + Aminofructose 6-phosphate ⇌ Iminoerythrose 4-phosphate + Sedoheptulose7-phosphate in the cytosol. 1-deoxy-1-imino-D-erythrose 4-phosphate synthase (EC 2.2.1.1), encoded by bbro:BAU06_15460 or bbro:BAU06_24820 or bbro:BAU06_04910 or bbro:BAU06_24825 or bbro:BAU06_20835 or bbro:BAU06_15455 or apv:Apar_0129.
- Isobutyryl-CoA + N-desmethyl-4,5-desepoxy-maytansinol ⇌ N-demethyl--4,5-desepoxy-ansamitocin P-3 + CoA in the cytosol. R09854, encoded by apre:CNX65_16235.

pyruvate fermentation to acetate and lactate I
- NAD + CoA + Pyruvate ⇌ NADH + CO2 + Acetyl-CoA in the cytosol. Pyruvate Dehydrogenase (EC 1.2.1.-, 1.2.1.M10, 1.2.4.1), encoded by bbro:BAU06_11195 or bbro:BAU06_11150 or bbro:BAU06_11200 or bbro:BAU06_11205 or nbr:O3I_019205 or dor:Desor_4331 or bbro:BAU06_15515 or bbro:BAU06_14925 or bbro:BAU06_18280.

4-hydroxyphenylacetate degradation
- 4-Hydroxy-2-ketopimelate ⇌ Pyruvate + 4-Oxobutanoate in the cytosol. 4-Hydroxy-2-Oxo-Heptandioate Succinate Semialdehyde-Lyase (Pyruvate-Forming) (EC 4.1.2.-, 4.1.2.52), encoded by bbro:BAU06_03710 or bbro:BAU06_22275 or bbro:BAU06_09910.

Bisphenol degradation
- Resacetophenone + O2 → Formate + 2 H+ + 4-Hydroxybenzoate in the cytosol. 2,4'-dihydroxyacetophenone oxidoreductase (C-C-bond-cleaving) (EC 1.13.11.41), encoded by bbro:BAU06_13345.

Biosynthesis of siderophore group nonribosomal peptides
- Isochorismate + H2O ⇌ 2,3-Dihydroxy-2,3-dihydrobenzoate + Pyruvate in the cytosol. Isochorismate pyruvate-hydrolase (EC 3.3.2.1), encoded by plul:FOB45_02180.

Tetracycline biosynthesis
- 18-Carbamoyl-3,5,7,9,11,13,15,17-octaoxo-octadecanoyl-[acp] + NADH + H+ ⇌ 18-Carbamoyl-9-hydroxy-3,5,7,11,13,15,17-octaoxo-octadecanoyl-[acp] + NAD in the cytosol. rxn07132 (EC 1.1.1.-), encoded by neo:CYG48_14430.

glycerol degradation V
- Glycerone + Phosphoenolpyruvate → Pyruvate + Glycerone-phosphate in the cytosol. Phosphoenolpyruvate:glycerone phosphotransferase (EC 2.7.1.121), encoded by amyy:YIM_06495.

Dioxin degradation
- SALC + NADH + O2 + 2 H+ → H2O + NAD + CO2 + Catechol in the cytosol. Salicylate Nadh Oxygen Oxidoreductase 1 Hydroxylating Decarboxylating (EC 1.14.13.1), encoded by bbro:BAU06_10265 or bbro:BAU06_25045 or sgv:B1H19_08400.

itaconate biosynthesis II
- trans-Aconitate ⇌ cis-Aconitate in the cytosol. trans-Aconitate delta2-delta3-isomerase (EC 5.3.3.7), encoded by xal:XALC_0076 or ag:BAP90747.

Ethylbenzene degradation
- Benzoyl acetyl-CoA + CoA ⇌ Acetyl-CoA + Benzoyl-CoA in the cytosol. R05506 (EC 2.3.1.-, 2.3.1.16), encoded by bbro:BAU06_24880 or bbro:BAU06_16345.

enterobacterial common antigen biosynthesis
- UDP-N-acetylglucosamine + Undecaprenylphosphate ⇌ Undecaprenyl diphospho N-acetyl-glucosamine + UMP in the cytosol. Udp-N-Acetyl-D-Glucosamine:Undecaprenyl-Phosphate N-Acetyl-D-Glucosamine Phosphotransferase (EC 2.7.8.33), encoded by chrm:FYK34_20170.

acetyl-CoA fermentation to butanoate II
- 3-Hydroxybutanoyl-CoA + NADP ⇌ NADPH + H+ + Acetoacetyl-CoA in the cytosol. (S)-3-Hydroxybutanoyl-CoA:NADP+ oxidoreductase (EC 1.1.1.157, 1.1.1.36), encoded by bbro:BAU06_01685.

superpathway of (Kdo)2-lipid A biosynthesis
- D-Ribulose5-phosphate ⇌ D-Arabinose5-phosphate in the cytosol. D-Arabinose-5-Phosphate Aldose-Ketose-Isomerase (EC 5.3.1.13), encoded by bbro:BAU06_01660.

D-Arginine and D-ornithine metabolism
- D-Arginine + 2-Oxo acid ⇌ 2-Oxo-5-guanidinopentanoate + D-Amino acid in the cytosol. D-Arginine:2-oxoglutarate aminotransferase (EC 2.6.1.21), encoded by bbro:BAU06_24625.
- D-Ornithine + 2-Oxo acid ⇌ 2-Oxo-5-aminovalerate + D-Amino acid in the cytosol. D-Ornithine:2-oxoglutarate aminotransferase (EC 2.6.1.21), encoded by bbro:BAU06_24625.

Polyketide sugar unit biosynthesis
- dTDP-3-oxo-4,6-dideoxy-D-glucose + L-Glutamate ⇌ dTDP-3-amino-3,4,6-trideoxy-D-glucose + 2-Oxoglutarate in the cytosol. Dtdp-3-Amino-3,4,6-Trideoxy-D-Glucose:2-Oxoglutarate Aminotransferase (EC 2.6.1.-), encoded by plat:C6W10_35925.

sulfide oxidation III (persulfide dioxygenase)
- S-Sulfanylglutathione + H2O + O2 → GSH + H+ + Sulfite in the cytosol. S-sulfanylglutathione:oxygen oxidoreductase (EC 1.13.11.18), encoded by acom:CEW83_04450.

S-methyl-5'-thioadenosine degradation III
- H2O + H+ + 5-Methylthioadenosine ⇌ 5'-Deoxy-5'-methylthioinosine + NH3 in the cytosol. S-Methyl-5'-Thioadenosine Amidohydrolase (EC 3.5.4.31), encoded by stro:STRMOE7_25060.

L-idonate degradation
- L-Idonate + NADP ⇌ 5-Dehydrogluconate + NADPH + H+ in the cytosol. L-Idonate:NADP oxidoreductase (EC 1.1.1.128, 1.1.1.264), encoded by bbro:BAU06_02910.

Furfural degradation
- 2-Furoate + ATP + CoA → 2-Furoyl-CoA + PPi + AMP + H+ in the cytosol. 2-Furoate:CoA ligase (AMP-forming) (EC 6.2.1.31), encoded by bbro:BAU06_14960 or bbro:BAU06_03110.

Glycosphingolipid biosynthesis - ganglio series
- GM2 + H2O ⇌ N-Acetyl-beta-D-galactosamine + GM3 in the cytosol. N-Acetyl-D-galactosaminyl-(N-acetylneuraminyl)-D-galactosyl-D- glucosylceramide N-acetylhexosaminohydrolase (EC 3.2.1.52), encoded by fbe:FF125_09250.

L-lysine biosynthesis I
- Pyruvate + L-Aspartate4-semialdehyde → 2 H2O + H+ + Dihydrodipicolinate in the cytosol. Dihydrodipicolinic Acid Synthase (EC 4.2.1.52), no gene assigned.

iron reduction and absorption
- 2 Fe2+ [extracellular] ⇌ 2 Fe2+ [cytosol]. RXN-9458.ce, no gene assigned.

type IV lipoteichoic acid biosynthesis (S. pneumoniae)
- Choline [extracellular] ⇌ Choline [cytosol]. choline transport via diffusion (extracellular to periplasm), no gene assigned.

anaerobic aromatic compound degradation (Thauera aromatica)
- H2O + Phenylacetyl-CoA + 2 Ubiquinone-8 → Phenylglyoxylyl-CoA + 2 Ubiquinol-8 in the cytosol. phenylacetyl-CoA dehydrogenase (EC 1.17.5.1), no gene assigned.

nitrite-dependent anaerobic methane oxidation
- 2 NO ⇌ O2 + N2 in the cytosol. R09996, no gene assigned.